Citric Acid Cycle in an organism or community that the file does not name
Subsystem of MYb174 (Mvgnu/glyclact), a genome-scale metabolic model of an organism or community that the file does not name. It holds 13 reactions and 22 genes.
The model file names no subsystems; reactions are grouped by the subsystem or pathway that their identifiers have in BiGG, VMH, KEGG or MetaCyc, so a group may be only a fragment of its pathway.

- 2-Demethylmenaquinol 8 + Fumarate => 2-Demethylmenaquinone 8 + Succinate in the cytosol. Fumarate reductase (EC 1.3.99.1), encoded by (ELFHFFJB_01520 and ELFHFFJB_01521) or (ELFHFFJB_01520 and ELFHFFJB_01521 and ELFHFFJB_01522 and ELFHFFJB_01523). MetaNetX MNXR99639.
- ATP + Coenzyme A + Succinate <=> ADP + Phosphate + Succinyl-CoA in the cytosol. Succinyl-CoA synthetase (ADP-forming) (EC 6.2.1.5), encoded by ELFHFFJB_02759 or (ELFHFFJB_02759 and ELFHFFJB_02760). Rhea 17661, 17662; KEGG R00405; MetaNetX MNXR104635.
- Fumarate + H2O <=> L-Malate in the cytosol. Fumarase (EC 4.2.1.2), encoded by ELFHFFJB_00936 or ELFHFFJB_00937. Rhea 12460, 12461; KEGG R01082; MetaNetX MNXR99705.
- L-Malate + Nicotinamide adenine dinucleotide <=> H+ + Nicotinamide adenine dinucleotide - reduced + Oxaloacetate in the cytosol. Malate dehydrogenase (EC 1.1.1.299, 1.1.1.37), encoded by ELFHFFJB_02169. Rhea 21432, 21433; KEGG R00342; MetaNetX MNXR101439.
- Acetyl-CoA + H2O + Oxaloacetate => Citrate + Coenzyme A + H+ in the cytosol. Citrate synthase (EC 2.3.3.1, 2.3.3.16, 2.3.3.3), encoded by ELFHFFJB_02767. Rhea 16845, 16846; KEGG R00351; MetaNetX MNXR96920.
- Citrate <=> Cis-Aconitate + H2O in the cytosol. Aconitase (half-reaction A, Citrate hydro-lyase) (EC 4.2.1.3), encoded by ELFHFFJB_01202 or ELFHFFJB_01883. Rhea 10228, 10229; KEGG R01325; MetaNetX MNXR95386.
- Cis-Aconitate + H2O <=> Isocitrate in the cytosol. Aconitase (half-reaction B, Isocitrate hydro-lyase) (EC 4.2.1.3), encoded by ELFHFFJB_01202 or ELFHFFJB_01883. Rhea 22144, 22145; KEGG R01900; MetaNetX MNXR95387.
- Isocitrate + Nicotinamide adenine dinucleotide phosphate <=> 2-Oxoglutarate + CO2 + Nicotinamide adenine dinucleotide phosphate - reduced in the cytosol. Isocitrate dehydrogenase (NADP) (EC 1.1.1.42), encoded by ELFHFFJB_02028. Rhea 19629, 19630; KEGG R00267; MetaNetX MNXR100781.
- 2-Oxoglutarate + Coenzyme A + Nicotinamide adenine dinucleotide => CO2 + Nicotinamide adenine dinucleotide - reduced + Succinyl-CoA in the cytosol. 2-Oxogluterate dehydrogenase (EC 1.2.1.52, 1.2.4.2, 1.8.1.4, 2.3.1.61), encoded by ELFHFFJB_01943 or (ELFHFFJB_01209 and ELFHFFJB_02761 and ELFHFFJB_02762). Rhea 27786, 27787; KEGG R08549; MetaNetX MNXR95655.
- Citrate => Acetate + Oxaloacetate in the cytosol. Citrate lyase (EC 4.1.3.6), encoded by ELFHFFJB_01922 or (ELFHFFJB_01919 and ELFHFFJB_01920 and ELFHFFJB_01921) or (ELFHFFJB_01919 and ELFHFFJB_01920 and ELFHFFJB_01921 and ELFHFFJB_01922). Rhea 10760, 10761; KEGG R00362; MetaNetX MNXR96731.
- L-Malate + Ubiquinone-8 => Oxaloacetate + Ubiquinol-8 in the cytosol. Malate dehydrogenase (ubiquinone 8 as acceptor), encoded by ELFHFFJB_00299. Rhea 29083, 29084; MetaNetX MNXR101440.
- L-Malate + Menaquinone 8 => Menaquinol 8 + Oxaloacetate in the cytosol. Malate dehydrogenase (menaquinone 8 as acceptor), encoded by ELFHFFJB_00299. Rhea 29087, 29088; MetaNetX MNXR101441.
- Fumarate + Menaquinol 8 => Menaquinone 8 + Succinate in the cytosol. Fumarate reductase, encoded by (ELFHFFJB_01520 and ELFHFFJB_01521) or (ELFHFFJB_01520 and ELFHFFJB_01521 and ELFHFFJB_01522 and ELFHFFJB_01523). Rhea 29215, 29216; MetaNetX MNXR99637.

Genes: ELFHFFJB_01202, ELFHFFJB_01883, ELFHFFJB_01943, ELFHFFJB_01209, ELFHFFJB_02761, ELFHFFJB_02762, ELFHFFJB_01922, ELFHFFJB_01919, ELFHFFJB_01920, ELFHFFJB_01921, ELFHFFJB_02767, ELFHFFJB_01520, ELFHFFJB_01521, ELFHFFJB_01522, ELFHFFJB_01523, ELFHFFJB_00936, ELFHFFJB_00937, ELFHFFJB_02028, ELFHFFJB_02169, ELFHFFJB_00299, ELFHFFJB_02759, ELFHFFJB_02760